# Alanine, aspartate and glutamate metabolism - Mycobacterium tuberculosis variant africanum
KEGG pathway maf00250
Organism: Mycobacterium tuberculosis variant africanum (Prokaryotes > Bacteria > Actinomycetota > Mycobacterium)
Genes are placed on KEGG's reference pathway by orthology. The organism may not use every step.
Class: Metabolism > Amino acid metabolism

[GABA (gamma-Aminobutyrate) shunt (module M00027, complete in this genome)]
Step 1: L-Glutamate => 4-Aminobutanoate. L-Glutamate <=> 4-Aminobutanoate + CO2 (R00261, EC 4.1.1.15). Catalysed by glutamate decarboxylase: gadB (MAF_34470).
Step 2: 4-Aminobutanoate <=> Succinate semialdehyde. 4-Aminobutanoate + 2-Oxoglutarate <=> Succinate semialdehyde + L-Glutamate (R01648, EC 2.6.1.19). Catalysed by 4-aminobutyrate aminotransferase / (S)-3-amino-2-methylpropionate transaminase / 5-aminovalerate transaminase: gabT (MAF_26060).
Step 3: Succinate semialdehyde => Succinate. Succinate semialdehyde + NAD+ + H2O <=> Succinate + NADH + H+ (R00713, EC 1.2.1.16). Catalysed by succinate-semialdehyde dehydrogenase / glutarate-semialdehyde dehydrogenase: gabD1 (MAF_02340), gabD2 (MAF_17500). Alternatively: Succinate semialdehyde + NADP+ + H2O <=> Succinate + NADPH + H+ (R00714, EC 1.2.1.16, 1.2.1.79). Catalysed by succinate-semialdehyde dehydrogenase / glutarate-semialdehyde dehydrogenase: gabD1, gabD2.

[Further reactions]
  L-Glutamate <=> Ammonia + 2-Oxoglutarate. L-Glutamate + NAD+ + H2O <=> 2-Oxoglutarate + Ammonia + NADH + H+ (R00243, EC 1.4.1.2). Catalysed by glutamate dehydrogenase: gdh (MAF_24930).
  L-Glutamate <=> Ammonia + 2-Oxoglutarate. L-Glutamate + NADP+ + H2O <=> 2-Oxoglutarate + Ammonia + NADPH + H+ (R00248, EC 1.4.1.13). Catalysed by glutamate synthase (NADPH) large chain: gltB (MAF_38740); glutamate synthase (NADPH) small chain: gltD (MAF_38730).
  L-Glutamine + 2-Oxoglutarate => L-Glutamate. 2 L-Glutamate + NADP+ <=> L-Glutamine + 2-Oxoglutarate + NADPH + H+ (R00114, EC 1.4.1.13). Catalysed by glutamate synthase (NADPH) large chain: gltB; glutamate synthase (NADPH) small chain: gltD.
  L-Glutamate => L-Glutamine. ATP + L-Glutamate + Ammonia <=> ADP + Orthophosphate + L-Glutamine (R00253, EC 6.3.1.2). Catalysed by glutamine synthetase: glnA3 (MAF_19000), glnA1 (MAF_22320), glnA2 (MAF_22340), glnA4 (MAF_28650).
  L-Glutamine => Ammonia + L-Glutamate. L-Glutamine + H2O <=> L-Glutamate + Ammonia (R00256, EC 3.5.1.2, 6.3.5.5). Catalysed by carbamoyl-phosphate synthase large subunit: carB (MAF_14060); carbamoyl-phosphate synthase small subunit: carA (MAF_14050); phosphoribosylformylglycinamidine synthase subunit PurQ / glutaminase: purQ (MAF_08000).
  L-Glutamine => Carbamoyl phosphate. 2 ATP + L-Glutamine + HCO3- + H2O <=> 2 ADP + Orthophosphate + L-Glutamate + Carbamoyl phosphate (R00575, EC 6.3.5.5). Catalysed by carbamoyl-phosphate synthase large subunit: carB; carbamoyl-phosphate synthase small subunit: carA.
  L-Glutamine => D-Glucosamine 6-phosphate. L-Glutamine + D-Fructose 6-phosphate <=> L-Glutamate + D-Glucosamine 6-phosphate (R00768, EC 2.6.1.16). Catalysed by glutamine---fructose-6-phosphate transaminase (isomerizing): glmS (MAF_34510).
  L-Glutamine => 5-Phosphoribosylamine. 5-Phosphoribosylamine + Diphosphate + L-Glutamate <=> L-Glutamine + 5-Phospho-alpha-D-ribose 1-diphosphate + H2O (R01072, EC 2.4.2.14). Catalysed by amidophosphoribosyltransferase: purF (MAF_08180).
  (S)-1-Pyrroline-5-carboxylate <=> L-Glutamate. (S)-1-Pyrroline-5-carboxylate + NAD+ + 2 H2O <=> L-Glutamate + NADH + H+ (R00707, EC 1.2.1.88). Catalysed by 1-pyrroline-5-carboxylate dehydrogenase: rocA (MAF_12060).
  (S)-1-Pyrroline-5-carboxylate <=> L-Glutamate. (S)-1-Pyrroline-5-carboxylate + NADP+ + 2 H2O <=> L-Glutamate + NADPH + H+ (R00708, EC 1.2.1.88). Catalysed by 1-pyrroline-5-carboxylate dehydrogenase: rocA.
  L-Alanine <=> Pyruvate. L-Alanine + 2-Oxoglutarate <=> Pyruvate + L-Glutamate (R00258, EC 2.6.1.2). Catalysed by alanine-synthesizing transaminase: aspC (MAF_03390).
  L-Aspartate => Oxaloacetate. L-Aspartate + H2O + Oxygen <=> Oxaloacetate + Ammonia + Hydrogen peroxide (R00357, EC 1.4.3.16). Catalysed by L-aspartate oxidase: nadB (MAF_16070).
  L-Asparagine => L-Aspartate. L-Asparagine + H2O <=> L-Aspartate + Ammonia (R00485, EC 3.5.1.1). Catalysed by L-asparaginase: ansA (MAF_15650).
  L-Aspartate <=> L-Asparagine. ATP + L-Aspartate + L-Glutamine + H2O <=> AMP + Diphosphate + L-Asparagine + L-Glutamate (R00578, EC 6.3.5.4). Catalysed by asparagine synthase (glutamine-hydrolysing): asnB (MAF_22120).
  L-Aspartate => N6-(1,2-Dicarboxyethyl)-AMP. GTP + IMP + L-Aspartate <=> GDP + Orthophosphate + N6-(1,2-Dicarboxyethyl)-AMP (R01135, EC 6.3.4.4). Catalysed by adenylosuccinate synthase: purA (MAF_03590).
  N6-(1,2-Dicarboxyethyl)-AMP => Fumarate. N6-(1,2-Dicarboxyethyl)-AMP <=> Fumarate + AMP (R01083, EC 4.3.2.2). Catalysed by adenylosuccinate lyase: purB (MAF_07890).
  L-Aspartate => N-Carbamoyl-L-aspartate. Carbamoyl phosphate + L-Aspartate <=> Orthophosphate + N-Carbamoyl-L-aspartate (R01397, EC 2.1.3.2). Catalysed by aspartate carbamoyltransferase catalytic subunit: pyrB (MAF_14020).
  L-Aspartate => N-(L-Arginino)succinate. ATP + L-Citrulline + L-Aspartate <=> AMP + Diphosphate + N-(L-Arginino)succinate (R01954, EC 6.3.4.5). Catalysed by argininosuccinate synthase: argG (MAF_16710).
  N-(L-Arginino)succinate => Fumarate. N-(L-Arginino)succinate <=> Fumarate + L-Arginine (R01086, EC 4.3.2.1). Catalysed by argininosuccinate lyase: argH (MAF_16720).

[Modules complete in this genome]
  GABA (gamma-Aminobutyrate) shunt (M00027)
